Pathway: Fructose and mannose metabolism - Blochmannia endosymbiont of Polyrhachis (Hedomyrma) turneri 675
KEGG pathway bed00051
Organism: Blochmannia endosymbiont of Polyrhachis (Hedomyrma) turneri 675 (Prokaryotes > Bacteria > Enterobacteria > Blochmanniella)
Genes are placed on KEGG's reference pathway by orthology. The organism may not use every step.
Class: Metabolism > Carbohydrate metabolism

## Reactions
* D-Fructose 6-phosphate => D-Fructose 1,6-bisphosphate. ATP + D-Fructose 6-phosphate <=> ADP + D-Fructose 1,6-bisphosphate (R00756, EC 2.7.1.11). Catalysed by 6-phosphofructokinase 1: pfkA (BTURN675_602).
* D-Fructose 1,6-bisphosphate <=> D-Glyceraldehyde 3-phosphate. D-Fructose 1,6-bisphosphate <=> Glycerone phosphate + D-Glyceraldehyde 3-phosphate (R01068, EC 4.1.2.13). Catalysed by fructose-bisphosphate aldolase, class II: fbaA (BTURN675_245).
* D-Glyceraldehyde 3-phosphate <=> Glycerone phosphate (R01015, EC 5.3.1.1). Catalysed by triosephosphate isomerase (TIM): tpiA (BTURN675_601).
* D-Fructose 1-phosphate <=> Glycerone phosphate + D-Glyceraldehyde (R02568, EC 4.1.2.13). Catalysed by fructose-bisphosphate aldolase, class II: fbaA.
* D-Mannose => D-Mannose 6-phosphate. Protein N(pi)-phospho-L-histidine + D-Mannose <=> Protein histidine + D-Mannose 6-phosphate (R02630, EC 2.7.1.191). Catalysed by mannose PTS system EIIAB component: manX (BTURN675_438); mannose PTS system EIIC component: manY (BTURN675_439); mannose PTS system EIID component: manZ (BTURN675_440).
